One subsystem of AGORA2 Streptococcus pneumoniae GA47179, a genome-scale metabolic model of Streptococcus pneumoniae GA47179, version 2.01: 20 reactions and 8 genes.

reaction | equation | compartment | EC | gene rule | PMID
Amylomaltase (maltotriose) | Maltose + maltotriose → D-glucose + Maltotetraose | cytosol | 2.4.1.25 | CN31_RS13210 | -
beta-glucosidase (methyl-alpha-D-glucoside) | Water + alpha-Methyl-D-glucoside ⇌ D-glucose + methanol | cytosol | 3.2.1.21 | CN31_RS04280 or CN31_RS12645 | -
beta-glucosidase | Water + beta-Methylglucoside ⇌ D-glucose + methanol | cytosol | 3.2.1.21 | CN31_RS04280 or CN31_RS12645 | -
Amylomaltase (maltotetraose) | Maltose + Maltotetraose → D-glucose + maltopentaose | cytosol | 2.4.1.25 | CN31_RS13210 | -
Amylomaltase (maltopentaose) | Maltose + maltopentaose → D-glucose + Maltohexaose | cytosol | 2.4.1.25 | CN31_RS13210 | -
Amylomaltase (maltohexaose) | Maltose + Maltohexaose → D-glucose + maltoheptaose | cytosol | 2.4.1.25 | CN31_RS13210 | -
Maltodextrin phosphorylase (maltoheptaose) | maltoheptaose + hydrogenphosphate ⇌ D-Glucose 1-phosphate + Maltohexaose | cytosol | 2.4.1.1 | CN31_RS13205 | -
Maltodextrin phosphorylase (maltopentaose) | maltopentaose + hydrogenphosphate ⇌ D-Glucose 1-phosphate + Maltotetraose | cytosol | 2.4.1.1 | CN31_RS13205 | -
Maltodextrin phosphorylase (maltohexaose) | Maltohexaose + hydrogenphosphate ⇌ D-Glucose 1-phosphate + maltopentaose | cytosol | 2.4.1.1 | CN31_RS13205 | -
Alpha-Amylase, Extracellular (Glygn2 -> Glygn4) | glycogen, structure 2 (glycogenin-1,6-{7[1,4-Glc], 4[1,4-Glc]}) + 8 Water → 8 D-glucose + glycogen, structure 4 (glycogenin-1,6-{2[1,4-Glc], [1,4-Glc]}) | extracellular space | - | - | -
Oligo-1, 6-Glucosidase (Glygn4 -> Glygn5), Extracellular | glycogen, structure 4 (glycogenin-1,6-{2[1,4-Glc], [1,4-Glc]}) + Water → D-glucose + glycogen, structure 5 (glycogenin-2[1,4-Glc]) | extracellular space | - | - | -
Glucoamylase, Extracellular (Glygn5 -> Malt) | glycogen, structure 5 (glycogenin-2[1,4-Glc]) + Water → Tyr-194 of apo-glycogenin protein (primer for glycogen synthesis) + Maltose | extracellular space | - | - | -
1,4-beta-D-Glucan glucohydrolase | cellobiose + Water → 2 D-glucose | cytosol | 3.2.1.21 | CN31_RS04280 or CN31_RS12645 | -
beta-fructofuranosidase | Water + Sucrose 6-phosphate → D-Fructose + D-Glucose 6-phosphate | cytosol | 3.2.1.26 | - | -
glycogen synthase (ADPGlc) | ADP alpha-D-glucoside(2-) → ADP + Glycogen + proton | cytosol | 2.4.1.21 | CN31_RS08120 | -
glycogen phosphorylase | Glycogen + hydrogenphosphate → D-Glucose 1-phosphate | cytosol | - | CN31_RS13205 | -
Alpha-Glucosidase | Water + Maltose → 2 D-glucose | cytosol | 3.2.1.20 | CN31_RS04440 | -
maltose-6-phosphate hydrolase | Water + Maltose 6-phosphate → D-Glucose 6-phosphate + D-glucose | cytosol | 3.2.1.122 | - | -
maltose O-acetyltransferase | Acetyl-CoA + Maltose ⇌ Acetyl-maltose + Coenzyme A | cytosol | 2.3.1.79 | CN31_RS03415 | -
trehalose-6-phosphate hydrolase | Water + alpha,alpha-Trehalose 6-phosphate → D-Glucose 6-phosphate + D-glucose | cytosol | 3.2.1.93 | CN31_RS11635 | -

Genes: CN31_RS13210, CN31_RS04280, CN31_RS12645, CN31_RS13205, CN31_RS08120, CN31_RS04440, CN31_RS03415, CN31_RS11635

Subsystem: Starch and sucrose metabolism